Pyrimidine metabolism in Chlamydomonas reinhardtii
Subsystem of iCre1355_auto (pramotec/GSMN_chlamy), a genome-scale metabolic model of Chlamydomonas reinhardtii. It holds 76 reactions and 53 genes.

reaction | equation | compartment | EC | gene rule | PMID
DHDH: dihydropyrimidine dehydrogenase (NADP+) | 5,6-dihydrouracil + Nicotinamide adenine dinucleotide phosphate <=> Uracil + Nicotinamide adenine dinucleotide phosphate - reduced + H+ | cytosol | - | Cre13.g578750.t1.2 | -
UPRT: uracil phosphoribosyltransferase | UMP + Diphosphate <=> Uracil + 5-Phospho-alpha-D-ribose 1-diphosphate | cytosol | - | Cre11.g467778.t1.1 | -
ORPRT: orotate phosphoribosyltransferase | Orotidine 5'-phosphate + Diphosphate <=> Orotate + 5-Phospho-alpha-D-ribose 1-diphosphate | cytosol | - | Cre01.g048950.t1.2 | -
DHRO: dihydroorotate oxidase | (S)-Dihydroorotate + O2 <=> Orotate + Hydrogen peroxide | cytosol | - | Cre06.g287750.t1.2 | -
DHPD: dihydropyrimidinase | 5,6-dihydrouracil + H2O <=> N-Carbamoyl-beta-alanine | cytosol | 3.5.2.2 | Cre02.g097000.t1.2 | -
BUPN: beta-ureidopropionase | N-Carbamoyl-beta-alanine + H2O + H+ => beta-Alanine + CO2 + Ammonium | cytosol | 3.5.1.6 | Cre01.g022650.t1.2 | -
ATCDm: ATP:CDP phosphotransferase, mitochondria | ATP + CDP => ADP + CTP | mitochondria | - | Cre07.g325734.t1.1 | -
ATCM: ATP:CMP phosphotransferase | ATP + CMP => ADP + CDP | cytosol | - | Cre10.g438650.t1.2 | -
ATCD: ATP:CDP phosphotransferase | ATP + CDP => ADP + CTP | cytosol | - | Cre12.g558700.t1.2 or (Cre16.g650550.t1.2 or Cre16.g650550.t2.1) or Cre16.g654300.t1.2 or Cre07.g325734.t1.1 | -
CTPH: CTP phosphohydrolase | CTP + H2O => CDP + Phosphate + H+ | cytosol | - | (Cre06.g273500.t1.2 or Cre06.g273500.t2.1) or Cre07.g330600.t1.1 | -
CDPPH: CDP phosphohydrolase | CDP + H2O => CMP + Phosphate + H+ | cytosol | 3.6.1.5, 3.6.1.6 | (Cre06.g273500.t1.2 or Cre06.g273500.t2.1) or Cre07.g330600.t1.1 | -
DCDT: 2'-Deoxycytidine diphosphate:oxidized-thioredoxin 2'-oxidoreductase | Reduced thioredoxin + CDP => dCDP + Oxidized thioredoxin + H2O | cytosol | - | Cre12.g492950.t1.2 and (Cre12.g491050.t1.2 or Cre12.g509400.t1.2) and (Cre12.g554850.t1.2 or Cre09.g391900.t1.1) | -
ATDCD: ATP:dCDP phosphotransferase | ATP + dCDP => ADP + dCTP | cytosol | - | Cre12.g558700.t1.2 or (Cre16.g650550.t1.2 or Cre16.g650550.t2.1) or Cre16.g654300.t1.2 or Cre07.g325734.t1.1 | -
DCTCP: dCTP:cytidine 5'-phosphotransferase | dCTP + Cytidine => dCDP + CMP + H+ | cytosol | 2.7.1.48 | Cre13.g573800.t1.2 or Cre16.g681850.t1.2 or Cre02.g101000.t1.1 or Cre13.g590300.t1.1 | -
DCTUP: dCTP:uridine 5'-phosphotransferase | dCTP + Uridine => dCDP + UMP + H+ | cytosol | 2.7.1.48 | Cre13.g573800.t1.2 or Cre16.g681850.t1.2 or Cre02.g101000.t1.1 or Cre13.g590300.t1.1 | -
UMPK: UMP kinase | ATP + UMP => ADP + UDP | cytosol | 2.7.4.14, 2.7.4.22, 2.7.4.4 | Cre02.g093950.t1.2 or Cre10.g438650.t1.2 | -
UMPP: Uridine 5'-monophosphate phosphohydrolase | UMP + H2O => Uridine + Phosphate | cytosol | - | Cre10.g456900.t1.2 or Cre13.g573150.t1.1 | -
AUPT: ATP:uridine 5'-phosphotransferase | ATP + Uridine => ADP + UMP + H+ | cytosol | - | Cre13.g573800.t1.2 or Cre16.g681850.t1.2 or Cre02.g101000.t1.1 or Cre13.g590300.t1.1 | -
DATUP: dATP:uridine 5'-phosphotransferase | dATP + Uridine => dADP + UMP + H+ | cytosol | 2.7.1.48 | Cre13.g573800.t1.2 or Cre16.g681850.t1.2 or Cre02.g101000.t1.1 or Cre13.g590300.t1.1 | -
DGTUP: dGTP:uridine 5'-phosphotransferase | dGTP + Uridine => dGDP + UMP + H+ | cytosol | 2.7.1.48 | Cre13.g573800.t1.2 or Cre16.g681850.t1.2 or Cre02.g101000.t1.1 or Cre13.g590300.t1.1 | -
DTTUP: dTTP:uridine 5'-phosphotransferase | dTTP + Uridine => dTDP + UMP + H+ | cytosol | 2.7.1.48 | Cre13.g573800.t1.2 or Cre16.g681850.t1.2 or Cre02.g101000.t1.1 or Cre13.g590300.t1.1 | -
ATDTD: ATP:dTDP phosphotransferase | ATP + dTDP => ADP + dTTP | cytosol | - | Cre12.g558700.t1.2 or (Cre16.g650550.t1.2 or Cre16.g650550.t2.1) or Cre16.g654300.t1.2 or Cre07.g325734.t1.1 | -
DTNH: dTTP nucleotidohydrolase | dTTP + H2O => dTDP + Phosphate + H+ | cytosol | - | (Cre06.g273500.t1.2 or Cre06.g273500.t2.1) or Cre07.g330600.t1.1 | -
DTPH: dTDP phosphohydrolase | dTDP + H2O => dTMP + Phosphate + H+ | cytosol | 3.6.1, 3.6.1.5 | (Cre06.g273500.t1.2 or Cre06.g273500.t2.1) or Cre07.g330600.t1.1 | -
ATDTM: ATP:dTMP phosphotransferase | ATP + dTMP => ADP + dTDP | cytosol | - | Cre03.g190750.t1.1 or Cre03.g190800.t1.1 | -
TPH: Thymidylate 5'-phosphohydrolase | dTMP + H2O => Thymidine + Phosphate | cytosol | - | Cre10.g456900.t1.2 or Cre13.g573150.t1.1 | -
TMDK1: ATP:thymidine 5'-phosphotransferase | ATP + Thymidine => ADP + dTMP + H+ | cytosol | 2.7.1.145, 2.7.1.21 | Cre03.g192600.t1.1 | -
DTTGY: dTTP:cytidine 5'-phosphotransferase | dTTP + Cytidine => dTDP + CMP + H+ | cytosol | 2.7.1.48 | Cre13.g573800.t1.2 or Cre16.g681850.t1.2 or Cre02.g101000.t1.1 or Cre13.g590300.t1.1 | -
DUTUP: dUTP:uridine 5'-phosphotransferase | dUTP + Uridine => dUDP + UMP + H+ | cytosol | 2.7.1.48 | Cre13.g573800.t1.2 or Cre16.g681850.t1.2 or Cre02.g101000.t1.1 or Cre13.g590300.t1.1 | -
ATDUD: ATP:dUDP phosphotransferase | ATP + dUDP => ADP + dUTP | cytosol | - | Cre12.g558700.t1.2 or (Cre16.g650550.t1.2 or Cre16.g650550.t2.1) or Cre16.g654300.t1.2 or Cre07.g325734.t1.1 | -
DUTCP: dUTP:cytidine 5'-phosphotransferase | dUTP + Cytidine => dUDP + CMP + H+ | cytosol | 2.7.1.48 | Cre13.g573800.t1.2 or Cre16.g681850.t1.2 or Cre02.g101000.t1.1 or Cre13.g590300.t1.1 | -
DUTNH: dUTP nucleotidohydrolase | dUTP + H2O => dUMP + Diphosphate + H+ | cytosol | - | Cre02.g095089.t1.1 or Cre16.g667850.t1.1 | -
DTMPK: dTMP kinase | ATP + dUMP => ADP + dUDP | cytosol | 2.7.4.12, 2.7.4.13, 2.7.4.9 | Cre03.g190750.t1.1 or Cre03.g190800.t1.1 | -
NTD1: 2'-Deoxyuridine 5'-monophosphate phosphohydrolase | dUMP + H2O => Deoxyuridine + Phosphate | cytosol | 3.1.3.5, 3.1.3.89 | Cre10.g456900.t1.2 or Cre13.g573150.t1.1 | -
DURIK1: ATP:deoxyuridine 5'-phosphotransferase | ATP + Deoxyuridine => ADP + dUMP + H+ | cytosol | 2.7.1.145, 2.7.1.21 | Cre03.g192600.t1.1 | -
GTUP: GTP:uridine 5'-phosphotransferase | GTP + Uridine => GDP + UMP + H+ | cytosol | - | Cre13.g573800.t1.2 or Cre16.g681850.t1.2 or Cre02.g101000.t1.1 or Cre13.g590300.t1.1 | -
ITUP: ITP:uridine 5'-phosphotransferase | ITP + Uridine => IDP + UMP + H+ | cytosol | - | Cre13.g573800.t1.2 or Cre16.g681850.t1.2 or Cre02.g101000.t1.1 or Cre13.g590300.t1.1 | -
UTUP: UTP:uridine 5'-phosphotransferase | UTP + Uridine => UDP + UMP + H+ | cytosol | 2.7.1.48 | Cre13.g573800.t1.2 or Cre16.g681850.t1.2 or Cre02.g101000.t1.1 or Cre13.g590300.t1.1 | -
TDSR: thioredoxin-disulfide reductase, cytosol | Oxidized thioredoxin + Nicotinamide adenine dinucleotide phosphate - reduced + H+ => Reduced thioredoxin + Nicotinamide adenine dinucleotide phosphate | cytosol | - | (Cre12.g554850.t1.2 or Cre09.g391900.t1.1) and (Cre08.g368400.t1.2 or Cre02.g098850.t1.1 or Cre07.g355600.t1.1) | -
DUDT: 2'-Deoxyuridine 5'-diphosphate:oxidized-thioredoxin 2'-oxidoreductase | Reduced thioredoxin + UDP => dUDP + Oxidized thioredoxin + H2O | cytosol | - | Cre12.g492950.t1.2 and (Cre12.g491050.t1.2 or Cre12.g509400.t1.2) and (Cre12.g554850.t1.2 or Cre09.g391900.t1.1) | -
ATDCDm: ATP:dCDP phosphotransferase, mitochondria | ATP + dCDP => ADP + dCTP | mitochondria | - | Cre07.g325734.t1.1 | -
ATDCM: ATP:dCMP phosphotransferase | ATP + dCMP => ADP + dCDP | cytosol | - | Cre10.g438650.t1.2 | -
ATDTDm: ATP:dTDP phosphotransferase, mitochondria | ATP + dTDP => ADP + dTTP | mitochondria | - | Cre07.g325734.t1.1 | -
ATDUDm: ATP:dUDP phosphotransferase, mitochondria | ATP + dUDP => ADP + dUTP | mitochondria | - | Cre07.g325734.t1.1 | -
ATUD: ATP:UDP phosphotransferase | ATP + UDP => ADP + UTP | cytosol | - | Cre12.g558700.t1.2 or (Cre16.g650550.t1.2 or Cre16.g650550.t2.1) or Cre16.g654300.t1.2 or Cre07.g325734.t1.1 | -
UTAL: UTP:ammonia ligase (ADP-forming) | ATP + UTP + Ammonium => ADP + Phosphate + CTP + 2 H+ | cytosol | - | Cre09.g406050.t1.2 | -
UTCY: UTP:cytidine 5'-phosphotransferase | UTP + Cytidine => UDP + CMP + H+ | cytosol | 2.7.1.48 | Cre13.g573800.t1.2 or Cre16.g681850.t1.2 or Cre02.g101000.t1.1 or Cre13.g590300.t1.1 | -
UTGAL: UTP:L-glutamine amido-ligase (ADP-forming) | ATP + UTP + L-Glutamine + H2O => ADP + Phosphate + CTP + L-Glutamate + 2 H+ | cytosol | - | Cre09.g406050.t1.2 | -
UTPH: UTP phosphohydrolase | UTP + H2O => UDP + Phosphate + H+ | cytosol | - | (Cre06.g273500.t1.2 or Cre06.g273500.t2.1) or Cre07.g330600.t1.1 | -
UTPPH: Uridine triphosphate pyrophosphohydrolase | UTP + H2O => UMP + Diphosphate + H+ | cytosol | - | Cre02.g095089.t1.1 | -
ATUDm: ATP:UDP phosphotransferase, mitochondria | ATP + UDP => ADP + UTP | mitochondria | - | Cre07.g325734.t1.1 | -
CMP: Cytidine-5'-monophosphate phosphohydrolase | CMP + H2O => Cytidine + Phosphate | cytosol | - | Cre10.g456900.t1.2 or Cre13.g573150.t1.1 | -
ATCY: ATP:cytidine 5'-phosphotransferase | ATP + Cytidine => ADP + CMP + H+ | cytosol | - | Cre13.g573800.t1.2 or Cre16.g681850.t1.2 or Cre02.g101000.t1.1 or Cre13.g590300.t1.1 | -
CDDA: cytidine deaminase | Cytidine + H2O + H+ => Uridine + Ammonium | cytosol | - | Cre13.g570550.t1.2 | -
CYRH: Cytidine ribohydrolase | Cytidine + H2O => Cytosine + D-Ribose | cytosol | - | Cre04.g224100.t1.2 or Cre04.g224100.t2.1 | -
CSDA: cytosine deaminase | Cytosine + H2O + H+ => Uracil + Ammonium | cytosol | - | Cre12.g509600.t1.1 | -
DATCY: dATP:cytidine 5'-phosphotransferase | dATP + Cytidine => dADP + CMP + H+ | cytosol | 2.7.1.48 | Cre13.g573800.t1.2 or Cre16.g681850.t1.2 or Cre02.g101000.t1.1 or Cre13.g590300.t1.1 | -
DGTCY: dGTP:cytidine 5'-phosphotransferase | dGTP + Cytidine => dGDP + CMP + H+ | cytosol | 2.7.1.48 | Cre13.g573800.t1.2 or Cre16.g681850.t1.2 or Cre02.g101000.t1.1 or Cre13.g590300.t1.1 | -
GTCY: GTP:cytidine 5'-phosphotransferase | GTP + Cytidine => GDP + CMP + H+ | cytosol | - | Cre13.g573800.t1.2 or Cre16.g681850.t1.2 or Cre02.g101000.t1.1 or Cre13.g590300.t1.1 | -
ITCY: ITP:cytidine 5'-phosphotransferase | ITP + Cytidine => IDP + CMP + H+ | cytosol | 2.7.1.48 | Cre13.g573800.t1.2 or Cre16.g681850.t1.2 or Cre02.g101000.t1.1 or Cre13.g590300.t1.1 | -
DCMAH: dCMP aminohydrolase | dCMP + H2O + H+ => dUMP + Ammonium | cytosol | - | Cre19.g750897.t1.1 or Cre19.g750897.t2.1 | -
DCMP: 2'-Deoxycytidine 5'-monophosphate phosphohydrolase | dCMP + H2O => Deoxycytidine + Phosphate | cytosol | - | Cre10.g456900.t1.2 or Cre13.g573150.t1.1 | -
DCAH: Deoxycytidine aminohydrolase | Deoxycytidine + H2O + H+ => Deoxyuridine + Ammonium | cytosol | - | Cre13.g570550.t1.2 | -
HCGAL: hydrogen-carbonate:L-glutamine amido-ligase | 2 ATP + L-Glutamine + Bicarbonate + H2O => 2 ADP + Phosphate + L-Glutamate + Carbamoyl phosphate + 2 H+ | cytosol | - | Cre06.g308500.t1.2 and Cre08.g358580.t1.1 | -
ASPCT: aspartate carbamoyltransferase, cytosol | Carbamoyl phosphate + L-Aspartate => Phosphate + N-Carbamoyl-L-aspartate | cytosol | 2.1.3.2 | Cre02.g079700.t1.2 | -
HCGALm: hydrogen-carbonate:L-glutamine amido-ligase, mitochondria | 2 ATP + L-Glutamine + Bicarbonate + H2O => 2 ADP + Phosphate + L-Glutamate + Carbamoyl phosphate + 2 H+ | mitochondria | 6.3.5.5 | Cre06.g308500.t1.2 and Cre08.g358580.t1.1 | -
ASPCTm: aspartate carbamoyltransferase, mitochondria | Carbamoyl phosphate + L-Aspartate => Phosphate + N-Carbamoyl-L-aspartate | mitochondria | 2.1.3.2 | Cre02.g079700.t1.2 | -
DHR: dihydroorotase | N-Carbamoyl-L-aspartate <=> (S)-Dihydroorotate + H2O + H+ | mitochondria | 3.5.2.3 | Cre11.g467550.t1.2 | -
DHROm: dihydroorotate oxidase, mitochondria | (S)-Dihydroorotate + O2 + H+ <=> Orotate + Hydrogen peroxide | mitochondria | 1.3.99.11 | Cre03.g199423.t1.1 and Cre06.g287750.t1.2 | -
ORPDC: orotidine-5'-phosphate decarboxylase | Orotidine 5'-phosphate + H+ => UMP + CO2 | cytosol | - | Cre01.g048950.t1.2 | -
TDSRh: thioredoxin-disulfide reductase, chloroplast | Oxidized thioredoxin + Nicotinamide adenine dinucleotide phosphate - reduced + H+ => Reduced thioredoxin + Nicotinamide adenine dinucleotide phosphate | chloroplast | 1.6.4.5, 1.8.1.9 | (Cre08.g368400.t1.2 or Cre02.g098850.t1.1 or Cre07.g355600.t1.1 or Cre01.g054150.t1.2) and (Cre01.g066552.t1.1 or Cre05.g243050.t1.2 or Cre10.g446100.t1.2 or Cre01.g054150.t1.2) | -
UDPGP: UDP-glucose glucophosphohydrolase | UDP-glucose + H2O => UMP + D-Glucose 1-phosphate + 2 H+ | cytosol | 3.6.1.45, 3.6.1.8, 3.6.1.9 | Cre11.g467524.t1.1 | -
UPH: UDP phosphohydrolase | UDP + H2O => UMP + Phosphate + H+ | cytosol | - | (Cre06.g273500.t1.2 or Cre06.g273500.t2.1) or Cre07.g330600.t1.1 | -
ATCMf: ATP:CMP phosphotransferase | ATP + CMP => ADP + CDP | flagellum | - | Cre01.g029750.t1.1 | -
ATDCMf: ATP:dCMP phosphotransferase | ATP + dCMP => ADP + dCDP | flagellum | - | Cre01.g029750.t1.1 | -
UMPKf: UMP kinase | ATP + UMP => ADP + UDP | flagellum | - | Cre01.g029750.t1.1 | -